One subsystem of AGORA 1.03 Schlesneria paludicola DSM 18645, a genome-scale metabolic model of Schlesneria paludicola DSM 18645: 27 reactions and 41 genes.

1. Deoxyribokinase, EC 2.7.1.15
   ATP + 2-deoxy-D-ribose -> 2-deoxy-D-ribose 5-phosphate(2-) + ADP + proton  (cytosol)
   Genes: g.24393.CDS.4735 or g.24393.CDS.7772

2. 2-dehydro-3-deoxy-D-gluconate-6-phosphate
   2-Dehydro-3-deoxy-D-gluconate 6-phosphate <-> Glyceraldehyde 3-phosphate + pyruvate  (cytosol)
   Genes: 1123242.3.peg.3957

3. Transaldolase, EC 2.2.1.2
   Glyceraldehyde 3-phosphate + Sedoheptulose 7-phosphate <-> D-Erythrose 4-phosphate + D-Fructose 6-phosphate  (cytosol)
   Genes: 1123242.3.peg.7285

4. Sedoheptulose 1,7-bisphosphate D-glyceraldehyde-3-phosphate-lyase, EC 4.1.2, 4.1.2.13
   Sedoheptulose 1,7-bisphosphate <-> Dihydroxyacetone phosphate + D-Erythrose 4-phosphate  (cytosol)
   Genes: g.24393.CDS.2427 or g.24393.CDS.8146 or g.24393.CDS.4060

5. Transketolase, EC 2.2.1.1
   D-Erythrose 4-phosphate + D-xylulose 5-phosphate(2-) <-> D-Fructose 6-phosphate + Glyceraldehyde 3-phosphate  (cytosol)
   Genes: 1123242.3.peg.5014 or 1123242.3.peg.5015 or 1123242.3.peg.7588

6. Transketolase, EC 2.2.1.1
   alpha-D-Ribose 5-phosphate + D-xylulose 5-phosphate(2-) <-> Glyceraldehyde 3-phosphate + Sedoheptulose 7-phosphate  (cytosol)
   Genes: 1123242.3.peg.5014 or 1123242.3.peg.5015 or 1123242.3.peg.7588

7. ATPSedoheptulose 7-phosphate 1-phosphotransferase, EC 2.7.1, 2.7.1.11
   ATP + Sedoheptulose 7-phosphate -> ADP + proton + Sedoheptulose 1,7-bisphosphate  (cytosol)
   Genes: g.24393.CDS.8585 or g.24393.CDS.2922

8. beta-D-Glucose-6-phosphateNADP+ 1-oxoreductase, EC 1.1.1.363, 1.1.1.49
   beta-D-glucose 6-phosphate + Nicotinamide adenine dinucleotide phosphate <-> 6-phospho-D-glucono-1,5-lactone + proton + Nicotinamide adenine dinucleotide phosphate - reduced  (cytosol)
   Genes: 1123242.3.peg.5684 or 1123242.3.peg.940

9. Glucose 6-Phosphate Dehydrogenase, EC 1.1.1.363, 1.1.1.49
   D-Glucose 6-phosphate + Nicotinamide adenine dinucleotide phosphate <-> 6-phospho-D-glucono-1,5-lactone + proton + Nicotinamide adenine dinucleotide phosphate - reduced  (cytosol)
   Genes: 1123242.3.peg.5684 or 1123242.3.peg.940

10. 6-Phosphogluconolactonase, EC 3.1.1.31
   6-phospho-D-glucono-1,5-lactone + Water -> 6-Phospho-D-gluconate + proton  (cytosol)
   Genes: 1123242.3.peg.679 or 1123242.3.peg.7065

11. Phosphogluconate Dehydrogenase, EC 1.1.1.351, 1.1.1.44
   6-Phospho-D-gluconate + Nicotinamide adenine dinucleotide phosphate -> carbon dioxide + Nicotinamide adenine dinucleotide phosphate - reduced + D-ribulose 5-phosphate(2-)  (cytosol)
   Genes: 1123242.3.peg.5683 or 1123242.3.peg.7100

12. Ribulose 5-Phosphate 3-Epimerase, EC 5.1.3.1
   D-ribulose 5-phosphate(2-) <-> D-xylulose 5-phosphate(2-)  (cytosol)
   Genes: g.24393.CDS.7052 or (g.24393.CDS.8527 or g.24393.CDS.2225)

13. D-Xylulose 5-phosphate D-glyceraldehyde-3-phosphate-lyase
   hydrogenphosphate + D-xylulose 5-phosphate(2-) -> Acetyl phosphate + Glyceraldehyde 3-phosphate + Water  (cytosol)
   Genes: g.24393.CDS.3713 or g.24393.CDS.939

14. Ribose-5-Phosphate Isomerase, EC 5.3.1.6
   alpha-D-Ribose 5-phosphate <-> D-ribulose 5-phosphate(2-)  (cytosol)
   Genes: 1123242.3.peg.7494 or 1123242.3.peg.7600 or 1123242.3.peg.925

15. phosphogluconate dehydrogenase, NAD-dependent
   6-Phospho-D-gluconate + Nicotinamide adenine dinucleotide -> carbon dioxide + Nicotinamide adenine dinucleotide - reduced + D-ribulose 5-phosphate(2-)  (cytosol)
   Genes: g.24393.CDS.7194 or g.24393.CDS.5565

16. beta-D-Glucose:NAD+ 1-oxoreductase
   beta D-glucose + Nicotinamide adenine dinucleotide <-> Gluconolactone + proton + Nicotinamide adenine dinucleotide - reduced  (cytosol)
   Genes: 1123242.3.peg.552

17. D-Glucono-1,5-lactone lactonohydrolase
   Gluconolactone + Water <-> D-gluconate + proton  (cytosol)
   Genes: 1123242.3.peg.1667 or 1123242.3.peg.2710 or 1123242.3.peg.3997 or 1123242.3.peg.4372

18. Gluconate dehydratase
   D-gluconate -> 2-Dehydro-3-deoxy-D-gluconate + Water  (cytosol)
   Genes: 1123242.3.peg.5395 or 1123242.3.peg.5474

19. beta-D-Glucose:NADP+ 1-oxoreductase
   beta D-glucose + Nicotinamide adenine dinucleotide phosphate <-> Gluconolactone + proton + Nicotinamide adenine dinucleotide phosphate - reduced  (cytosol)
   Genes: 1123242.3.peg.552

20. beta-D-Glucose:quinone 1-oxoreductase (menaquinone), irreversible
   beta D-glucose + Menaquinone 8 -> Gluconolactone + Menaquinol 8  (cytosol)
   Genes: 1123242.3.peg.4036

21. beta-D-Glucose:quinone 1-oxoreductase (ubiquinone), irreversible
   beta D-glucose + Ubiquinone-8 -> Gluconolactone + Ubiquinol-8  (cytosol)
   Genes: 1123242.3.peg.4036

22. Phosphopentomutase, EC 5.4.2, 5.4.2.2, 5.4.2.7
   alpha-D-Ribose 1-phosphate <-> alpha-D-Ribose 5-phosphate  (cytosol)

23. Phosphoribosylpyrophosphate Synthetase, EC 2.7.6.1
   ATP + alpha-D-Ribose 5-phosphate <-> AMP + proton + 5-Phospho-alpha-D-ribose 1-diphosphate  (cytosol)
   Genes: g.24393.CDS.8230 or g.24393.CDS.2306

24. Ribokinase, EC 2.7.1.15
   ATP + D-ribose -> ADP + proton + alpha-D-Ribose 5-phosphate  (cytosol)
   Genes: g.24393.CDS.4735 or g.24393.CDS.7772

25. D-Ribulokinase
   ATP + D-ribulose -> ADP + proton + D-ribulose 5-phosphate(2-)  (cytosol)
   Genes: g.24393.CDS.5392

26. L-ribulokinase (L-ribulose), EC 2.7.1.16
   ATP + L-Ribulose -> ADP + proton + L-Ribulose 5-phosphate  (cytosol)
   Genes: g.24393.CDS.5392

27. Xylulokinase, EC 2.7.1.17
   ATP + D-xylulose -> ADP + proton + D-xylulose 5-phosphate(2-)  (cytosol)
   Genes: g.24393.CDS.7480 or g.24393.CDS.8605

Subsystem: Pentose phosphate pathway